Cardiolipin Biosynthesis CL(i-12:0/a-25:0/i-21:0/i-22:0) (SMP0051023, PW051931)

Organism: Homo sapiens
Category: Disease

Description
Cardiolipin (CL) is an important component of the inner mitochondrial membrane where it constitutes about 20% of the total lipid composition. It is essential for the optimal function of numerous enzymes that are involved in mitochondrial energy metabolism. (Wikipedia) Cardiolipin biosynthesis occurs mainly in the mitochondria, but there also exists an alternative synthesis route for CDP-diacylglycerol that takes place in the endoplasmic reticulum. This second route may supplement this pathway. All membrane-localized enzymes are coloured dark green in the image. First, dihydroxyacetone phosphate (or glycerone phosphate) from glycolysis is used by the cytosolic enzyme glycerol-3-phosphate dehydrogenase [NAD(+)] to synthesize sn-glycerol 3-phosphate. Second, the mitochondrial outer membrane enzyme glycerol-3-phosphate acyltransferase esterifies an acyl-group to the sn-1 position of sn-glycerol 3-phosphate to form 1-acyl-sn-glycerol 3-phosphate (lysophosphatidic acid or LPA). Third, the enzyme 1-acyl-sn-glycerol-3-phosphate acyltransferase converts LPA into phosphatidic acid (PA or 1,2-diacyl-sn-glycerol 3-phosphate) by esterifying an acyl-group to the sn-2 position of the glycerol backbone. PA is then transferred to the inner mitochondrial membrane to continue cardiolipin synthesis. Fourth, magnesium-dependent phosphatidate cytidylyltransferase catalyzes the conversion of PA into CDP-diacylglycerol. Fifth, CDP-diacylglycerol--glycerol-3-phosphate 3-phosphatidyltransferase synthesizes phosphatidylglycerophosphate (PGP). Sixth, phosphatidylglycerophosphatase and protein-tyrosine phosphatase dephosphorylates PGP to form phosphatidylglycerol (PG). Last, cardiolipin synthase catalyzes the synthesis of cardiolipin by transferring a phosphatidyl group from a second CDP-diacylglycerol to PG. It requires a divalent metal cation cofactor. Newly synthesized cardiolipins undergo remodeling, a process carried out by the enzyme tafazzin. A mutated tafazzin gene disrupts this post-synthetic remodeling and causes Barth syndrome (BTHS), an X-linked human disease (PMID: 16973164). BTHS patients seem to lack acyl specificity and consequently, many potential cardiolipin species can exist (PMID: 16226238).

Proteins
Phosphatidate cytidylyltransferase 2 (CDS2, O95674); Cardiolipin synthase (CRLS1, Q9UJA2); CDP-diacylglycerol--glycerol-3-phosphate 3-phosphatidyltransferase, mitochondrial (PGS1, Q32NB8); Glycerol-3-phosphate acyltransferase 1, mitochondrial (GPAM, Q9HCL2); Glycerol-3-phosphate dehydrogenase [NAD(+)], cytoplasmic (GPD1, P21695); Phosphatidylglycerophosphatase and protein-tyrosine phosphatase 1 (PTPMT1, Q8WUK0); 1-acyl-sn-glycerol-3-phosphate acyltransferase epsilon (AGPAT5, Q9NUQ2)

Metabolites
Anteisopentacosanoyl-CoA; CDP-DG(i-12:0/a-25:0); CDP-DG(i-21:0/i-22:0); CL(i-12:0/a-25:0/i-21:0/i-22:0); Coenzyme A; Cytidine monophosphate; Cytidine triphosphate; Dihydroxyacetone phosphate; Glycerol 3-phosphate; Hydrogen Ion; Isododecanoyl-CoA; LPA(i-12:0/0:0); NAD; NADH; PA(i-12:0/a-25:0); PG(i-12:0/a-25:0); PGP(i-12:0/a-25:0); Phosphate; Pyrophosphate; Water

Reactions
1. NADH + Dihydroxyacetone phosphate + Hydrogen Ion => NAD + Glycerol 3-phosphate; catalyst: Glycerol-3-phosphate dehydrogenase [NAD(+)], cytoplasmic (GPD1)
2. Isododecanoyl-CoA + Glycerol 3-phosphate => Coenzyme A + LPA(i-12:0/0:0); catalyst: Glycerol-3-phosphate acyltransferase 1, mitochondrial (GPAM)
3. LPA(i-12:0/0:0) + Anteisopentacosanoyl-CoA => Coenzyme A + PA(i-12:0/a-25:0); catalyst: 1-acyl-sn-glycerol-3-phosphate acyltransferase epsilon (AGPAT5)
4. PA(i-12:0/a-25:0) + Cytidine triphosphate => CDP-DG(i-12:0/a-25:0) + Pyrophosphate; catalyst: Phosphatidate cytidylyltransferase 2 (CDS2); EC 2.7.7.41
5. CDP-DG(i-12:0/a-25:0) + Glycerol 3-phosphate => Cytidine monophosphate + PGP(i-12:0/a-25:0); catalyst: CDP-diacylglycerol--glycerol-3-phosphate 3-phosphatidyltransferase, mitochondrial (PGS1); EC 2.7.8.5
6. Water + PGP(i-12:0/a-25:0) => PG(i-12:0/a-25:0) + Phosphate; catalyst: Phosphatidylglycerophosphatase and protein-tyrosine phosphatase 1 (PTPMT1)
7. PG(i-12:0/a-25:0) + CDP-DG(i-21:0/i-22:0) => Cytidine monophosphate + CL(i-12:0/a-25:0/i-21:0/i-22:0); catalyst: Cardiolipin synthase (CRLS1)

Linked pathways
Glycolysis via Dihydroxyacetone phosphate

References
PMID 16678169, PMID 21173190, PMID 22409430, PMID 18238778, PMID 16460752, PMID 24549054, PMID 7772607, PMID 14702039, PMID 17974005